Cardiolipin Biosynthesis CL(16:1(9Z)/18:0/22:5(4Z,7Z,10Z,13Z,16Z)/22:5(7Z,10Z,13Z,16Z,19Z)) (SMP0027629, PW028506)

Organism: Homo sapiens
Category: Metabolite Pathway / Metabolic

Description:
Cardiolipin (CL) is an important component of the inner mitochondrial membrane where it constitutes about 20% of the total lipid composition. It is essential for the optimal function of numerous enzymes that are involved in mitochondrial energy metabolism. (Wikipedia) Cardiolipin biosynthesis occurs mainly in the mitochondria, but there also exists an alternative synthesis route for CDP-diacylglycerol that takes place in the endoplasmic reticulum. This second route may supplement this pathway. All membrane-localized enzymes are coloured dark green in the image. First, dihydroxyacetone phosphate (or glycerone phosphate) from glycolysis is used by the cytosolic enzyme glycerol-3-phosphate dehydrogenase [NAD(+)] to synthesize sn-glycerol 3-phosphate. Second, the mitochondrial outer membrane enzyme glycerol-3-phosphate acyltransferase esterifies an acyl-group to the sn-1 position of sn-glycerol 3-phosphate to form 1-acyl-sn-glycerol 3-phosphate (lysophosphatidic acid or LPA). Third, the enzyme 1-acyl-sn-glycerol-3-phosphate acyltransferase converts LPA into phosphatidic acid (PA or 1,2-diacyl-sn-glycerol 3-phosphate) by esterifying an acyl-group to the sn-2 position of the glycerol backbone. PA is then transferred to the inner mitochondrial membrane to continue cardiolipin synthesis. Fourth, magnesium-dependent phosphatidate cytidylyltransferase catalyzes the conversion of PA into CDP-diacylglycerol. Fifth, CDP-diacylglycerol--glycerol-3-phosphate 3-phosphatidyltransferase synthesizes phosphatidylglycerophosphate (PGP). Sixth, phosphatidylglycerophosphatase and protein-tyrosine phosphatase dephosphorylates PGP to form phosphatidylglycerol (PG). Last, cardiolipin synthase catalyzes the synthesis of cardiolipin by transferring a phosphatidyl group from a second CDP-diacylglycerol to PG. It requires a divalent metal cation cofactor.

Steps:
1. NADH + Dihydroxyacetone phosphate + Hydrogen Ion => NAD + Glycerol 3-phosphate; catalysed by Glycerol-3-phosphate dehydrogenase [NAD(+)], cytoplasmic (GPD1)
2. Palmitoleyl-CoA + Glycerol 3-phosphate => Coenzyme A + LPA(16:1(9Z)/0:0); catalysed by Glycerol-3-phosphate acyltransferase 1, mitochondrial (GPAM)
3. Stearoyl-CoA + LPA(16:1(9Z)/0:0) => Coenzyme A + PA(16:1(9Z)/18:0); catalysed by 1-acyl-sn-glycerol-3-phosphate acyltransferase epsilon (AGPAT5)
4. PA(16:1(9Z)/18:0) + Cytidine triphosphate => Pyrophosphate + CDP-DG(16:1(9Z)/18:0); catalysed by Phosphatidate cytidylyltransferase 2 (CDS2); EC 2.7.7.41
5. CDP-DG(16:1(9Z)/18:0) + Glycerol 3-phosphate => PGP(16:1(9Z)/18:0) + Cytidine monophosphate; catalysed by CDP-diacylglycerol--glycerol-3-phosphate 3-phosphatidyltransferase, mitochondrial (PGS1); EC 2.7.8.5
6. PGP(16:1(9Z)/18:0) + Water => PG(16:1(9Z)/18:0) + Phosphate; catalysed by Phosphatidylglycerophosphatase and protein-tyrosine phosphatase 1 (PTPMT1)
7. PG(16:1(9Z)/18:0) + CDP-DG(22:5(4Z,7Z,10Z,13Z,16Z)/22:5(7Z,10Z,13Z,16Z,19Z)) => Cytidine monophosphate + CL(16:1(9Z)/18:0/22:5(4Z,7Z,10Z,13Z,16Z)/22:5(7Z,10Z,13Z,16Z,19Z)); catalysed by Cardiolipin synthase (CRLS1)

Linked pathways:
Glycolysis via Dihydroxyacetone phosphate

Proteins:
Phosphatidate cytidylyltransferase 2 (CDS2, O95674); Cardiolipin synthase (CRLS1, Q9UJA2); CDP-diacylglycerol--glycerol-3-phosphate 3-phosphatidyltransferase, mitochondrial (PGS1, Q32NB8); Glycerol-3-phosphate acyltransferase 1, mitochondrial (GPAM, Q9HCL2); Glycerol-3-phosphate dehydrogenase [NAD(+)], cytoplasmic (GPD1, P21695); Phosphatidylglycerophosphatase and protein-tyrosine phosphatase 1 (PTPMT1, Q8WUK0); 1-acyl-sn-glycerol-3-phosphate acyltransferase epsilon (AGPAT5, Q9NUQ2)

Metabolites:
CDP-DG(16:1(9Z)/18:0); CDP-DG(22:5(4Z,7Z,10Z,13Z,16Z)/22:5(7Z,10Z,13Z,16Z,19Z)); CL(16:1(9Z)/18:0/22:5(4Z,7Z,10Z,13Z,16Z)/22:5(7Z,10Z,13Z,16Z,19Z)); Coenzyme A; Cytidine monophosphate; Cytidine triphosphate; Dihydroxyacetone phosphate; Glycerol 3-phosphate; Hydrogen Ion; LPA(16:1(9Z)/0:0); NAD; NADH; PA(16:1(9Z)/18:0); PG(16:1(9Z)/18:0); PGP(16:1(9Z)/18:0); Palmitoleyl-CoA; Phosphate; Pyrophosphate; Stearoyl-CoA; Water

References:
PMID 16678169, PMID 21173190, PMID 22409430, PMID 18238778, PMID 16460752, PMID 24549054, PMID 7772607, PMID 14702039, PMID 17974005